One subsystem of BF_LR_Cellulose (itsamit/BovineGut), a genome-scale metabolic model of an organism or community that the file does not name: 25 reactions and 6 genes.
The model file names no subsystems; reactions are grouped by the subsystem or pathway that their identifiers have in BiGG, VMH, KEGG or MetaCyc, so a group may be only a fragment of its pathway.

- 3-Isopropylmalate <-> 2-Isopropylmaleate + H2O in the c0bf. 3-Isopropylmalate hydro-lyase (EC 4.2.1.33), encoded by fig|6666666.1032887.peg.2235 or fig|6666666.1032887.peg.2234 or ((fig|6666666.1032887.peg.2234) and (fig|6666666.1032887.peg.2235)).
- 2-Isopropylmalate <-> H2O + 2-Isopropylmaleate in the c0bf. 2-Isopropylmalate hydro-lyase (EC 4.2.1.33), encoded by fig|6666666.1032887.peg.2235 or fig|6666666.1032887.peg.2234 or ((fig|6666666.1032887.peg.2234) and (fig|6666666.1032887.peg.2235)).
- NAD + 3-Isopropylmalate <-> 2-isopropyl-3-oxosuccinate + NADH + H+ in the c0bf. 3-Isopropylmalate:NAD+ oxidoreductase (EC 1.1.1.85), encoded by fig|6666666.1032887.peg.37 or fig|6666666.1032887.peg.37.
- H+ + 2-isopropyl-3-oxosuccinate -> 4MOP + CO2 in the c0bf. 2-Oxo-4-methyl-3-carboxypentanoate decarboxylation, encoded by fig|6666666.1032887.peg.37.
- 2,3-Dihydroxy-3-methylvalerate -> H2O + 3MOP in the c0bf. 2 3 Dihydroxy 3 methylpentanoate hydro lyase (EC 4.2.1.9), encoded by fig|6666666.1032887.peg.35 or fig|6666666.1032887.peg.3503.
- NADH + CO2 + 2-Oxobutyrate <-> D-erythro-3-Methylmalate + NAD in the c0bf. 2R 3S 3 methylmalate NAD plus oxidoreductase (EC 1.1.1.85), encoded by fig|6666666.1032887.peg.37.
- Citraconate + H2O <-> D-erythro-3-Methylmalate in the c0bf. rxn02751, no gene assigned.
- NADP + 2,3-Dihydroxy-3-methylvalerate <-> (R)-3-Hydroxy-3-methyl-2-oxopentanoate + NADPH + H+ in the c0bf. (R)-2,3-Dihydroxy-3-methylpentanoate:NADP+ oxidoreductase (isomerizing) (EC 1.1.1.86), no gene assigned.
- 2-Aceto-2-hydroxybutanoate <-> (R)-3-Hydroxy-3-methyl-2-oxopentanoate in the c0bf. (S)-2-Aceto-2-hydroxybutanoate:NADP+ oxidoreductase (isomerizing) (EC 1.1.1.86, 5.4.99.3), no gene assigned.
- H2O + Citraconate <-> D-Citramalate in the c0bf. (R)-2-Methylmalate hydro-lyase (EC 4.2.1.35), no gene assigned.
- H2O + Pyruvate + Acetyl-CoA -> CoA + H+ + D-Citramalate in the c0bf. rxn05109 (EC 2.3.1.182), no gene assigned.
- (2R)-2,3-dihydroxy-3-methylbutanoate -> H2O + 3-Methyl-2-oxobutanoate in the c0bf. (R)-2,3-Dihydroxy-3-methylbutanoate hydro-lyase (EC 4.2.1.9), no gene assigned.
- H2O + Acetyl-CoA + 3-Methyl-2-oxobutanoate -> 2-Isopropylmalate + CoA + H+ in the c0bf. acetyl CoA 3 methyl 2 oxobutanoate C acetyltransferase thioester hydrolysing carboxymethyl forming (EC 2.3.3.13, 4.1.3.12), encoded by fig|6666666.1032887.peg.1500.
- 2 Pyruvate + H+ -> CO2 + (2S)-2-hydroxy-2-methyl-3-oxobutanoate in the c0bf. pyruvate:pyruvate acetaldehydetransferase (decarboxylating) (EC 2.2.1.6, 4.1.3.18), no gene assigned.
- (2R)-2,3-dihydroxy-3-methylbutanoate -> H2O + 3-Methyl-2-oxobutanoate in the c0lr. (R)-2,3-Dihydroxy-3-methylbutanoate hydro-lyase (EC 4.2.1.9), no gene assigned.
- H2O + Acetyl-CoA + 3-Methyl-2-oxobutanoate -> 2-Isopropylmalate + CoA + H+ in the c0lr. acetyl-CoA:3-methyl-2-oxobutanoate C-acetyltransferase (thioester-hydrolysing, carboxymethyl-forming) (EC 2.3.3.13, 4.1.3.12), no gene assigned.
- 2 Pyruvate + H+ -> CO2 + (2S)-2-hydroxy-2-methyl-3-oxobutanoate in the c0lr. pyruvate:pyruvate acetaldehydetransferase (decarboxylating) (EC 2.2.1.6, 4.1.3.18), no gene assigned.
- 2,3-Dihydroxy-3-methylvalerate -> H2O + 3MOP in the c0lr. (R)-2,3-Dihydroxy-3-methylpentanoate hydro-lyase (EC 4.2.1.9), no gene assigned.
- NADP + 2,3-Dihydroxy-3-methylvalerate <-> (R)-3-Hydroxy-3-methyl-2-oxopentanoate + NADPH + H+ in the c0lr. (R)-2,3-Dihydroxy-3-methylpentanoate:NADP+ oxidoreductase (isomerizing) (EC 1.1.1.86), no gene assigned.
- 2-Aceto-2-hydroxybutanoate <-> (R)-3-Hydroxy-3-methyl-2-oxopentanoate in the c0lr. (S)-2-Aceto-2-hydroxybutanoate:NADP+ oxidoreductase (isomerizing) (EC 1.1.1.86, 5.4.99.3), no gene assigned.
- Citraconate + H2O <-> D-erythro-3-Methylmalate in the c0lr. rxn02751, no gene assigned.
- D-erythro-3-Methylmalate + NAD -> NADH + CO2 + 2-Oxobutyrate in the c0lr. (2R,3S)-3-methylmalate:NAD+ oxidoreductase (EC 1.1.1.85), no gene assigned.
- Pyruvate + H+ + 2-Oxobutyrate -> CO2 + 2-Aceto-2-hydroxybutanoate in the c0lr. pyruvate:2-oxobutanoate acetaldehydetransferase (decarboxylating) (EC 2.2.1.6), no gene assigned.
- H2O + Citraconate <-> D-Citramalate in the c0lr. (R)-2-Methylmalate hydro-lyase (EC 4.2.1.35), no gene assigned.
- H2O + Pyruvate + Acetyl-CoA -> CoA + H+ + D-Citramalate in the c0lr. rxn05109 (EC 2.3.1.182), no gene assigned.

Genes: fig|6666666.1032887.peg.1500, fig|6666666.1032887.peg.2235, fig|6666666.1032887.peg.2234, fig|6666666.1032887.peg.37, fig|6666666.1032887.peg.35, fig|6666666.1032887.peg.3503

Subsystem: Valine, leucine and isoleucine biosynthesis